Path2Models BMID000000141660: Thiamine metabolism
Organism: Staphylococcus aureus (strain COL)
10 reactions and 9 genes.
The model assigns no subsystems; reactions are grouped by the KEGG pathway of their KEGG reaction, so a group may be only a fragment of its pathway. Arrows are two-way because the pipeline did not curate directions.

- Thiamin triphosphate + ADP ⇌ ATP + Thiamine diphosphate in the intracellular. ATP:thiamine-diphosphate phosphotransferase (EC 2.7.4.15, 2.7.6.2), encoded by SACOL1236. KEGG R00616.
- H(+) + AMP + Thiamine diphosphate ⇌ ATP + Thiamine in the intracellular. ATP:thiamine diphosphotransferase (EC 2.7.6.2), encoded by SACOL1236. KEGG R00619.
- H2O + Thiamine ⇌ H(+) + 4-amino-5-hydroxymethyl-2-methylpyrimidine + 5-(2-hydroxyethyl)-4-methylthiazole in the intracellular. Thiamin hydrolase (EC 3.5.99.2), encoded by SACOL2086. KEGG R02133.
- H(+) + ADP + 4-amino-2-methyl-5-phosphonatomethylpyrimidine(2-) ⇌ ATP + 4-amino-5-hydroxymethyl-2-methylpyrimidine in the intracellular. ATP:4-amino-5-hydroxymethyl-2-methylpyrimidine 5-phosphotransferase (EC 2.7.1.49), encoded by SACOL2085. KEGG R03471.
- H(+) + ADP + 4-methyl-5-(2-phosphonatooxyethyl)thiazole(2-) ⇌ ATP + 5-(2-hydroxyethyl)-4-methylthiazole in the intracellular. ATP:4-methyl-5-(2-hydroxyethyl)-thiazole 2-phosphotransferase (EC 2.7.1.50), encoded by SACOL2084. KEGG R04448.
- Thiamin triphosphate + H2O ⇌ H(+) + Thiamine diphosphate + phosphate in the intracellular. Thiamin-triphosphate phosphohydrolase (EC 3.6.1.28), encoded by SACOL1236. KEGG R00618.
- L-cysteine zwitterion + [Enzyme]-cysteine ⇌ L-alanine zwitterion + [Enzyme]-S-sulfanylcysteine in the intracellular. L-cysteine:[ThiI] sulfurtransferase (EC 2.8.1.7), encoded by SACOL0916 or SACOL1677 or SACOL1765. KEGG R07460.
- [Enzyme]-S-sulfanylcysteine + C15813 ⇌ C15814 in the intracellular. R07461, encoded by SACOL1764. KEGG R07461.
- 2-Methyl-4-amino-5-hydroxymethylpyrimidine diphosphate + ADP ⇌ ATP + 4-amino-2-methyl-5-phosphonatomethylpyrimidine(2-) in the intracellular. ATP:4-amino-2-methyl-5-phosphomethylpyrimidine phosphotransferase (EC 2.7.4.7), encoded by SACOL2085. KEGG R04509.
- H(+) + 2-Methyl-4-amino-5-hydroxymethylpyrimidine diphosphate + 4-methyl-5-(2-phosphonatooxyethyl)thiazole(2-) ⇌ diphosphate(3-) + thiamine(1+) monophosphate(2-) in the intracellular. 2-methyl-4-amino-5-hydroxymethylpyrimidine-diphosphate:4-methyl-5-(2-phosphoethyl)-thiazole 2-methyl-4-aminopyridine-5-methenyltransferase (EC 2.5.1.3), encoded by SACOL2083. KEGG R03223.